A KEGG organism pathway
Organism: Nocardia farcinica NCTC11134 (Prokaryotes > Bacteria > Actinomycetota > Nocardia)
Projected from a reference pathway through KEGG orthologs, so not all of it need apply to this organism.
Only part of this genome's gene assignments is listed here.

Reactions
  2-Hydroxy-2,4-pentadienoate => 4-Hydroxy-2-oxopentanoate. 2-Hydroxy-2,4-pentadienoate + H2O <=> 4-Hydroxy-2-oxopentanoate (R02601, EC 4.2.1.80). Catalysed by 2-keto-4-pentenoate hydratase: mhpD_1 (ERS450000_00751), mhpD_2 (ERS450000_01022), mhpD_4 (ERS450000_03772).
  4-Hydroxy-2-oxopentanoate => Pyruvate + Acetaldehyde. Acetaldehyde + Pyruvate <=> 4-Hydroxy-2-oxopentanoate (R00750, EC 4.1.3.39). Catalysed by 4-hydroxy 2-oxovalerate aldolase: dmpG_1 (ERS450000_00749), dmpG_2 (ERS450000_01014), mhpE (ERS450000_03770).
  Acetaldehyde => Acetyl-CoA. Acetaldehyde + CoA + NAD+ <=> Acetyl-CoA + NADH + H+ (R00228, EC 1.2.1.10). Catalysed by acetaldehyde dehydrogenase: mhpF (ERS450000_00750), bphJ_1 (ERS450000_01015), bphJ_2 (ERS450000_03771).
  2-Hydroxymuconate <=> gamma-Oxalocrotonate (R03966, EC 5.3.2.6). Catalysed by 4-oxalocrotonate tautomerase: ERS450000_00318, xylH (ERS450000_01020).
  gamma-Oxalocrotonate => 2-Hydroxy-2,4-pentadienoate. gamma-Oxalocrotonate <=> 2-Hydroxy-2,4-pentadienoate + CO2 (R02602, EC 4.1.1.77). Catalysed by 2-oxo-3-hexenedioate decarboxylase: xylJ_1 (ERS450000_00296), xylJ_2 (ERS450000_01021).

This pathway is Dioxin degradation - Nocardia farcinica NCTC11134.
KEGG pathway nfr00621
Class: Metabolism > Xenobiotics biodegradation and metabolism
